One subsystem of Lactobacillus equigenerosi DSM 18793 = JCM 14505 (Tjmoutinho/Lactobacillus), a genome-scale metabolic model of Limosilactobacillus equigenerosi DSM 18793 = JCM 14505: 3 reactions and 4 genes.
The model file names no subsystems; reactions are grouped by the subsystem or pathway that their identifiers have in BiGG, VMH, KEGG or MetaCyc, so a group may be only a fragment of its pathway.

- H2O + H+ + 2-Phenylacetamide ⇌ NH3 + PACT in the cytosol. 2-phenylacetamide amidohydrolase (EC 3.5.1.4), encoded by 1423742_._3_._peg_._1333.
- NAD + CoA + Acetaldehyde ⇌ NADH + Acetyl-CoA + H+ in the cytosol. acetaldehyde:NAD+ oxidoreductase (CoA-acetylating) (EC 1.2.1.10), encoded by 1423742_._3_._peg_._1283 or 1423742_._3_._peg_._1284.
- NAD + 4 H+ + (3S)-3-Hydroxyadipyl-CoA ⇌ NADH + 3-Oxoadipyl-CoA in the cytosol. (S)-3-hydroxyacyl-CoA:NAD+ oxidoreductase (EC 1.1.1.157, 1.1.1.35), encoded by 1423742_._3_._peg_._996 or 1423742_._3_._peg_._996.

Subsystem: Phenylalanine metabolism